One subsystem of SRR9205581.asm1 (Gibbons-Lab/2021_microbiome_course_data), a genome-scale metabolic model of an organism or community that the file does not name: 5 reactions and 8 genes.
The model file names no subsystems; reactions are grouped by the subsystem or pathway that their identifiers have in BiGG, VMH, KEGG or MetaCyc, so a group may be only a fragment of its pathway.

1. 1,3-propanediol dehydrogenase, EC 1.1.1.202
   3-Hydroxypropanal + H+ + NADH ⇌ 1,3-Propanediol + NAD+  (cytosol)
   Genes: k141_37_239

2. Isobutyryl-CoA mutase, EC 5.4.99.13
   Butanoyl-CoA ⇌ Isobutyryl-CoA  (cytosol)
   Genes: k141_37_172

3. 3-oxoacid CoA-transferase (Succinyl-CoA: acetoacetate), EC 2.8.3.5
   Acetoacetate + Succinyl-CoA ⇌ Acetoacetyl-CoA + Succinate  (cytosol)
   Genes: k141_30_28

4. Fumarate reductase / succinate dehydrogenase (irreversible) (periplasmic, membrane potential dissipating)
   2 H+ [periplasm] + Menaquinone 8 [cytosol] + Succinate [cytosol] → Fumarate [cytosol] + 2 H+ [cytosol] + Menaquinol 8 [cytosol]
   Genes: k141_32_41 or (k141_24_66 and k141_24_67 and k141_24_68)

5. Pyruvate,phosphate dikinase., EC 2.7.9.1
   ATP + Phosphate + Pyruvate → AMP + H+ + Phosphoenolpyruvate + Diphosphate  (cytosol)
   Genes: k141_37_177

Subsystem: Central Metabolism